One subsystem of The Consensus Genome-Scale Metabolic Model of Yeast (SchubertP/DeleteriousGenes), a genome-scale metabolic model of Saccharomyces cerevisiae S288C: 15 reactions and 14 genes.

- hydrogen cyanide + thiosulfate ⇌ H+ + sulphite + thiocyanate in the mitochondrion. thiosulfate:cyanide sulfurtranserase (EC 2.8.1.-, 2.8.1.1), encoded by TUM1 [YOR251C] or RDL1 [YOR285W] or RDL2 [YOR286W].
- 2-oxoglutarate + H+ + L-cysteine ⇌ L-glutamate + 3-mercaptopyruvate in the cytoplasm. L-cysteine:2-oxoglutarate aminotransferase (EC 2.6.1.1), no gene assigned.
- TRX1 + 3-mercaptopyruvate → H+ + hydrogen sulfide + pyruvate + TRX1 disulphide in the cytoplasm. 3-mercaptopyruvate sulfurtransferase (EC 2.8.1.2), encoded by TUM1 [YOR251C].
- hydrogen sulfide + 2 oxygen → 2 H+ + sulphate in the cytoplasm. Hydrogen sulfide oxidation, no gene assigned.
- ATP + H+ + sulphate → 5'-adenylyl sulfate + diphosphate in the cytoplasm. sulfate adenylyltransferase (EC 2.7.7.4), encoded by MET3 [YJR010W]. PMID 197388.
- 5'-adenylyl sulfate + ATP → 3'-phospho-5'-adenylyl sulfate + ADP + H+ in the cytoplasm. adenylyl-sulfate kinase (EC 2.7.1.25), encoded by MET14 [YKL001C]. PMID 1654509.
- 3'-phospho-5'-adenylyl sulfate + TRX1 → 2 H+ + adenosine 3',5'-bismonophosphate + sulphite + TRX1 disulphide in the cytoplasm. phosphoadenylyl-sulfate reductase (thioredoxin) (EC 1.8.4.8), encoded by (TRX2 [YGR209C] and MET16 [YPR167C]) or (TRX1 [YLR043C] and MET16 [YPR167C]). PMID 2203779.
- adenosine 3',5'-bismonophosphate + H2O → AMP + phosphate in the cytoplasm. 3',5'-bisphosphate nucleotidase (EC 3.1.3.7), encoded by MET22 [YOL064C]. PMID 7809627.
- 5 H+ + 3 NADPH + sulphite → 3 H2O + hydrogen sulfide + 3 NADP(+) in the cytoplasm. sulfite reductase (NADPH2) (EC 1.8.1.2), encoded by MET10 [YFR030W] and MET5 [YJR137C].
- 5'-adenylyl sulfate + phosphate → ADP + H+ + sulphate in the cytoplasm. sulfate adenylyltransferase (ADP) (EC 2.7.7.5), encoded by APA1 [YCL050C]. PMID 2556364.
- H2O + trithionate ⇌ sulphate + thiosulfate + 2 H+ in the cytoplasm. trithionate thiosulfohydrolase (EC 3.12.1.1), no gene assigned.
- FMNH2 + 2-hydroxyethane-1-sulfonate + oxygen → FMN + glycolaldehyde + H2O + H+ + sulphite in the cytoplasm. FMNH2-dependent alkanesulfonate monooxygenase (EC 1.14.14.5), no gene assigned.
- H2O + NAD + hypotaurine → H+ + NADH + taurine in the cytoplasm. hypotaurine:NAD+ oxidoreductase (EC 1.8.1.3), no gene assigned.
- 2-oxoglutarate + oxygen + taurine → aminoacetaldehyde + carbon dioxide + H+ + succinate + sulphite in the cytoplasm. taurine dioxygenase (EC 1.14.11.-), encoded by JLP1 [YLL057C]. PMID 10482536.
- H2O + L-cysteine ⇌ ammonium + H+ + pyruvate + hydrogen sulfide in the mitochondrion. L-cysteine hydrogen-sulfide-lyase (deaminating; pyruvate-forming) (EC 4.4.1.28), encoded by IRC7 [YFR055W].

Subsystem: Sulfur metabolism